Transport in Streptomyces coelicolor A3(2)
Subsystem of modelS_change4_glutamate_glutamine_130917_rev_GLUDxi_GLUDyi (tjasakumelj/gem_sco), a genome-scale metabolic model of Streptomyces coelicolor A3(2). It holds 183 reactions and 228 genes.
The model file names no subsystems; reactions are grouped by the subsystem or pathway that their identifiers have in BiGG, VMH, KEGG or MetaCyc, so a group may be only a fragment of its pathway.

- H2O [cytoplasm] + Diphosphate [cytoplasm] => 2 Phosphate [cytoplasm] + H+ [extracellular]. inorganic diphosphatase (one proton translocation) (EC 3.6.1.1), encoded by SCO3547.
- H+ [extracellular] + Calcium [cytoplasm] <=> H+ [cytoplasm] + Calcium [extracellular]. calcium (Ca+2) transport in/out via proton antiport, encoded by SCO1962.
- H2O [cytoplasm] + ATP [cytoplasm] + Cadmium [cytoplasm] => H+ [cytoplasm] + ADP [cytoplasm] + Phosphate [cytoplasm] + Cadmium [extracellular]. Cadmium (Cd+2) ABC transporter, encoded by SCO6460.
- H+ [extracellular] + Cadmium [cytoplasm] <=> H+ [cytoplasm] + Cadmium [extracellular]. cadmium (Cd+2) transport in/out via proton antiport, encoded by SCO0776 or SCO1310 or SCO2772 or SCO6751.
- H+ [cytoplasm] + 2 Chloride [extracellular] => H+ [extracellular] + 2 Chloride [cytoplasm]. chloride transport out via proton antiport (2:1), encoded by SCO5964 or SCO6320.
- H2O [cytoplasm] + ATP [cytoplasm] + Ferricoelichelin [extracellular] => H+ [cytoplasm] + ADP [cytoplasm] + Phosphate [cytoplasm] + Ferricoelichelin [cytoplasm]. ferricoelichelin transport via ABC system, encoded by (SCO0495 and SCO0496 and SCO0497 and SCO0494) or (SCO7398 and SCO7399 and SCO7400).
- H+ [extracellular] + Coelichelin (unloaded) [cytoplasm] => H+ [cytoplasm] + Coelichelin (unloaded) [extracellular]. coelichelin secretion, encoded by SCO0491 and SCO0493.
- H2O [cytoplasm] + ATP [cytoplasm] + Cu+ [cytoplasm] => H+ [cytoplasm] + ADP [cytoplasm] + Phosphate [cytoplasm] + Cu+ [extracellular]. Copper (Cu +1) ABC transporter, encoded by SCO1046 or SCO2731.
- H2O [cytoplasm] + ATP [cytoplasm] + Cu2+ [cytoplasm] => H+ [cytoplasm] + ADP [cytoplasm] + Phosphate [cytoplasm] + Cu2+ [extracellular]. Copper (Cu+2) ABC transporter, encoded by SCO6460.
- H2O [cytoplasm] + ATP [cytoplasm] + Fe3+ [extracellular] => H+ [cytoplasm] + ADP [cytoplasm] + Phosphate [cytoplasm] + Fe3+ [cytoplasm]. iron (III) transport via ABC system (EC 3.6.3.30), encoded by SCO5923 and SCO5924 and SCO5925.
- H2O [cytoplasm] + ATP [cytoplasm] + Ferrioxamine B [extracellular] => H+ [cytoplasm] + ADP [cytoplasm] + Phosphate [cytoplasm] + Ferrioxamine B [cytoplasm]. ferrioxamine B transport via ABC system, encoded by (SCO7398 and SCO7399 and SCO7400) or SCO2780.
- H+ [extracellular] + Ferrioxamine B (unloaded) [cytoplasm] => H+ [cytoplasm] + Ferrioxamine B (unloaded) [extracellular]. desferrioxamine B secretion, no gene assigned.
- H2O [cytoplasm] + ATP [cytoplasm] + Ferrioxamine E [extracellular] => H+ [cytoplasm] + ADP [cytoplasm] + Phosphate [cytoplasm] + Ferrioxamine E [cytoplasm]. ferrioxamine E transport via ABC system, encoded by SCO2780.
- H+ [extracellular] + Ferrioxamine E (unloaded) [cytoplasm] => H+ [cytoplasm] + Ferrioxamine E (unloaded) [extracellular]. desferrioxamine E secretion, no gene assigned.
- H2O [cytoplasm] + ATP [cytoplasm] + potassium [extracellular] => H+ [cytoplasm] + ADP [cytoplasm] + Phosphate [cytoplasm] + potassium [cytoplasm]. Potassium ABC transporter (EC 3.6.3.10, 3.6.3.12), encoded by SCO3716 and SCO3717 and SCO3718.
- magnesium [extracellular] => magnesium [cytoplasm]. magnesium (+2) transport in via diffusion, encoded by SCO1667 or SCO5157.
- H2O [cytoplasm] + ATP [cytoplasm] + magnesium [extracellular] => H+ [cytoplasm] + ADP [cytoplasm] + Phosphate [cytoplasm] + magnesium [cytoplasm]. Magnesium (Mg+2) ABC transporter  (uptake), encoded by SCO2499.
- H2O [cytoplasm] + ATP [cytoplasm] + Molybdate [extracellular] => H+ [cytoplasm] + ADP [cytoplasm] + Phosphate [cytoplasm] + Molybdate [cytoplasm]. molybdate transport via ABC system (EC 3.6.3.29), encoded by SCO3706 and SCO3705 and SCO3704.
- 2 H+ [extracellular] + Sodium [cytoplasm] => 2 H+ [cytoplasm] + Sodium [extracellular]. sodium proton antiporter (H:NA is 2), encoded by SCO0015 or SCO0285 or SCO3564 or SCO7832.
- H2O [cytoplasm] + ATP [cytoplasm] + Phosphate [extracellular] => H+ [cytoplasm] + ADP [cytoplasm] + 2 Phosphate [cytoplasm]. phosphate transport via ABC system (uptake), encoded by (SCO4139 and SCO4140 and SCO4141 and SCO4142) or SCO2428 or (SCO6814 and SCO6815 and SCO6816).
- H+ [extracellular] + Sulfate [extracellular] => H+ [cytoplasm] + Sulfate [cytoplasm]. sulfate transport in via proton symport, encoded by SCO3276.
- H2O [cytoplasm] + ATP [cytoplasm] + Sulfate [extracellular] => H+ [cytoplasm] + ADP [cytoplasm] + Phosphate [cytoplasm] + Sulfate [cytoplasm]. sulfate transport via ABC system (EC 3.6.3.25), encoded by SCO3706 and SCO3705 and SCO3704.
- H2O [cytoplasm] + ATP [cytoplasm] + Tungstate [extracellular] => H+ [cytoplasm] + ADP [cytoplasm] + Phosphate [cytoplasm] + Tungstate [cytoplasm]. tungstate transport via ABC system, encoded by SCO3706 and SCO3705 and SCO3704.
- H2O [cytoplasm] + ATP [cytoplasm] + 1,4-alpha-D-glucan [extracellular] => H+ [cytoplasm] + ADP [cytoplasm] + Phosphate [cytoplasm] + 1,4-alpha-D-glucan [cytoplasm]. 1,4-alpha-D-glucan transport via ABC system, encoded by SCO2229 and SCO2230 and SCO2231 and SCO4240.
- H+ [extracellular] + 5-Dehydro-D-gluconate [extracellular] <=> H+ [cytoplasm] + 5-Dehydro-D-gluconate [cytoplasm]. 5-Dehydro-D-gluconate transport via proton symport, reversible, encoded by SCO1680 or SCO4991.
- H+ [cytoplasm] + 5-Methylthio-D-ribose [cytoplasm] => H+ [extracellular] + 5-Methylthio-D-ribose [extracellular]. 5-Methylthio-D-ribose transport via proton symport, no gene assigned.
- H2O [cytoplasm] + ATP [cytoplasm] + D-Arabinitol [extracellular] => H+ [cytoplasm] + D-Arabinitol [cytoplasm] + ADP [cytoplasm] + Phosphate [cytoplasm]. D-arabinitol transport via ABC system, encoded by SCO1899 and SCO1900 and SCO1898 and SCO4240.
- Phosphoenolpyruvate [cytoplasm] + N-Acetyl-D-glucosamine [extracellular] => Pyruvate [cytoplasm] + N-Acetyl-D-glucosamine 6-phosphate [cytoplasm]. N-Acetyl-D-glucosamine transport via PEP:Pyr PTS, encoded by SCO2905 and SCO2906 and SCO2907 and SCO1391 and SCO5841.
- O-Acetyl-L-serine [cytoplasm] <=> O-Acetyl-L-serine [extracellular]. O-Acetyl-L-serine transport via facilitated transport, encoded by SCO2756.
- Acetate [extracellular] + Sodium [extracellular] => Acetate [cytoplasm] + Sodium [cytoplasm]. Na+/Acetate symport, encoded by SCO1822.
- H+ [extracellular] + Acetate [extracellular] <=> H+ [cytoplasm] + Acetate [cytoplasm]. acetate transport via proton symport, no gene assigned.
- 2 Nicotinamide adenine dinucleotide [cytoplasm] + Actinorhodin [cytoplasm] => 2 Nicotinamide adenine dinucleotide - reduced [cytoplasm] + gamma-actinorhodin [extracellular]. actinorhodin transport via facilitated transport, encoded by SCO5083 and SCO5084.
- H+ [extracellular] + Adenosine [extracellular] <=> H+ [cytoplasm] + Adenosine [cytoplasm]. adenosine transport in via proton symport, reversible, no gene assigned.
- H2O [cytoplasm] + ATP [cytoplasm] + L-Alanine [extracellular] => H+ [cytoplasm] + L-Alanine [cytoplasm] + ADP [cytoplasm] + Phosphate [cytoplasm]. L-alanine transport via ABC system, encoded by (SCO0709 and SCO0710 and SCO0707 and SCO0708 and SCO0706) or (SCO2011 and SCO2012 and SCO2009 and SCO2010 and SCO2008) or (SCO7181 and SCO7182 and SCO7183 and SCO7184 and SCO7185).
- H2O [cytoplasm] + ATP [cytoplasm] + L-Arabinose [extracellular] => H+ [cytoplasm] + L-Arabinose [cytoplasm] + ADP [cytoplasm] + Phosphate [cytoplasm]. L-arabinose transport via ABC system (EC 3.6.3.17), encoded by SCO6567 and SCO6568 and SCO6569.
- H+ [extracellular] + L-Arabinose [extracellular] <=> H+ [cytoplasm] + L-Arabinose [cytoplasm]. L-arabinose transport via proton symport, no gene assigned.
- H+ [extracellular] + L-Asparagine [extracellular] <=> H+ [cytoplasm] + L-Asparagine [cytoplasm]. L-asparagine reversible transport via proton symport, encoded by SCO6734.
- H2O [cytoplasm] + ATP [cytoplasm] + arsenite [cytoplasm] => H+ [cytoplasm] + ADP [cytoplasm] + Phosphate [cytoplasm] + arsenite [extracellular]. arsenite efflux via ATP hydrolysis, encoded by SCO7367 or SCO3577 or SCO3578.
- H2O [cytoplasm] + ATP [cytoplasm] + L-Aspartate [extracellular] => H+ [cytoplasm] + L-Aspartate [cytoplasm] + ADP [cytoplasm] + Phosphate [cytoplasm]. L-aspartate transport via ABC system (EC 3.6.3.21), encoded by SCO5777 and SCO5774 and SCO5775 and SCO5776.
- H+ [extracellular] + beta-Alanine [extracellular] => H+ [cytoplasm] + beta-Alanine [cytoplasm]. beta-alanine transport in via proton symport, encoded by SCO2914.
- H2O [cytoplasm] + ATP [cytoplasm] + Cobinamide [extracellular] => H+ [cytoplasm] + ADP [cytoplasm] + Phosphate [cytoplasm] + Cobinamide [cytoplasm]. Cobinamide transport via ABC system (uptake), no gene assigned.
- H2O [cytoplasm] + ATP [cytoplasm] + calcium-dependent antibiotics 2b [cytoplasm] => H+ [cytoplasm] + ADP [cytoplasm] + Phosphate [cytoplasm] + calcium-dependent antibiotics 2b [extracellular]. calcium-dependent antibiotics 2b transport via ABC system, encoded by (SCO3223 and SCO3224) or SCO3235.
- H2O [cytoplasm] + ATP [cytoplasm] + Cellobiose [extracellular] => H+ [cytoplasm] + Cellobiose [cytoplasm] + ADP [cytoplasm] + Phosphate [cytoplasm]. cellobiose transport via ABC system, encoded by (SCO2796 and SCO2797 and SCO2795 and SCO4240) or (SCO7556 and SCO7557 and SCO7555 and SCO4240).
- H2O [cytoplasm] + ATP [cytoplasm] + Choline [extracellular] => H+ [cytoplasm] + ADP [cytoplasm] + Phosphate [cytoplasm] + Choline [cytoplasm]. choline transport via ABC system, encoded by (SCO2931 and SCO2930 and SCO2932 and SCO2933) or (SCO6062 and SCO6063 and SCO6064 and SCO6065).
- H+ [extracellular] + Citrate [cytoplasm] => H+ [cytoplasm] + Citrate [extracellular]. citrate transport out via proton antiport, no gene assigned.
- H+ [extracellular] + Cytosine [extracellular] => H+ [cytoplasm] + Cytosine [cytoplasm]. cytosine transport in via proton symport, encoded by SCO0572.
- H+ [extracellular] + Cytosine [extracellular] <=> H+ [cytoplasm] + Cytosine [cytoplasm]. cytosine transport in via proton symport, reversible, encoded by SCO5524 or SCO5579.
- H+ [extracellular] + D-Alanine [extracellular] => H+ [cytoplasm] + D-Alanine [cytoplasm]. D-alanine transport in via proton symport, encoded by SCO2914.
- Dihydroxyacetone [extracellular] <=> Dihydroxyacetone [cytoplasm]. Dihydroxyacetone transport via facilitated diffusion, no gene assigned.
- H+ [extracellular] + Epimelibiose [extracellular] => H+ [cytoplasm] + Epimelibiose [cytoplasm]. epimelibiose transport in via symport, no gene assigned.
- Ethanol [extracellular] <=> Ethanol [cytoplasm]. ethanol reversible transport via diffusion, spontaneous (no gene).
- Formaldehyde [extracellular] <=> Formaldehyde [cytoplasm]. formaldehyde transport via diffusion, spontaneous (no gene).
- Formate [cytoplasm] => Formate [extracellular]. formate transport via diffusion, spontaneous (no gene).
- Phosphoenolpyruvate [cytoplasm] + D-Fructose [extracellular] => Pyruvate [cytoplasm] + D-Fructose 1-phosphate [cytoplasm]. D-fructose transport via PEP:Pyr PTS, encoded by SCO3196 and SCO1391 and SCO5841.
- H+ [extracellular] + D-Galactonate [extracellular] => H+ [cytoplasm] + D-Galactonate [cytoplasm]. D-galactonate transport via proton symport, encoded by SCO0313.
- H+ [extracellular] + 1-alpha-D-Galactosyl-myo-inositol [extracellular] => H+ [cytoplasm] + 1-alpha-D-Galactosyl-myo-inositol [cytoplasm]. 1-alpha-D-Galactosyl-myo-inositol transport in via symport, no gene assigned.
- H+ [extracellular] + Galactosylglycerol [extracellular] => H+ [cytoplasm] + Galactosylglycerol [cytoplasm]. galactosylglycerol transport in via symport, no gene assigned.
- H+ [extracellular] + D-Gluconate [extracellular] <=> H+ [cytoplasm] + D-Gluconate [cytoplasm]. D-gluconate transport via proton symport, reversible, encoded by SCO1680 or SCO4991.
- H2O [cytoplasm] + ATP [cytoplasm] + L-Glutamine [extracellular] => H+ [cytoplasm] + L-Glutamine [cytoplasm] + ADP [cytoplasm] + Phosphate [cytoplasm]. L-glutamine transport via ABC system (EC 3.6.3.21), encoded by SCO5258 and SCO5259 and SCO5260.
- H2O [cytoplasm] + ATP [cytoplasm] + L-Glutamate [extracellular] => H+ [cytoplasm] + L-Glutamate [cytoplasm] + ADP [cytoplasm] + Phosphate [cytoplasm]. L-glutamate transport via ABC system (EC 3.6.3.21), encoded by SCO5777 and SCO5774 and SCO5775 and SCO5776.
- H+ [extracellular] + L-Glutamate [extracellular] <=> H+ [cytoplasm] + L-Glutamate [cytoplasm]. L-glutamate transport via proton symport, reversible, encoded by SCO4498.
- H2O [cytoplasm] + ATP [cytoplasm] + Glycine betaine [extracellular] => H+ [cytoplasm] + ADP [cytoplasm] + Phosphate [cytoplasm] + Glycine betaine [cytoplasm]. Glycine betaine transport via ABC system, encoded by (SCO2931 and SCO2930 and SCO2932 and SCO2933) or (SCO6062 and SCO6063 and SCO6064 and SCO6065).
- H+ [extracellular] + Glycine betaine [extracellular] => H+ [cytoplasm] + Glycine betaine [cytoplasm]. Glycine betaine transport via proton symport, encoded by SCO1225 or SCO2336 or SCO7395.
- H+ [extracellular] + (R)-Glycerate [extracellular] <=> H+ [cytoplasm] + (R)-Glycerate [cytoplasm]. D-glycerate transport via proton symport, reversible, encoded by SCO2541.
- H+ [extracellular] + Glycolate [extracellular] => H+ [cytoplasm] + Glycolate [cytoplasm]. glycolate transport via proton symport (irreversible), encoded by SCO3029.
- Glycolate [extracellular] <=> Glycolate [cytoplasm]. glycolate transport via diffusion, no gene assigned.
- Glycolate [extracellular] + Sodium [extracellular] => Glycolate [cytoplasm] + Sodium [cytoplasm]. glycolate transport via sodium symport, encoded by SCO1822.
- Hydrogen sulfide [extracellular] <=> Hydrogen sulfide [cytoplasm]. h2s transport, spontaneous (no gene).
- H+ [extracellular] + L-Histidine [extracellular] <=> H+ [cytoplasm] + L-Histidine [cytoplasm]. L-histidine reversible transport via proton symport, encoded by SCO2914.
- H+ [extracellular] + L-Homoserine [cytoplasm] => H+ [cytoplasm] + L-Homoserine [extracellular]. L-homoserineserine efflux via proton symport, encoded by SCO4374 or SCO3362.
- H2O [cytoplasm] + ATP [cytoplasm] + L-Isoleucine [extracellular] => H+ [cytoplasm] + ADP [cytoplasm] + Phosphate [cytoplasm] + L-Isoleucine [cytoplasm]. L-isoleucine transport via ABC system, encoded by (SCO0709 and SCO0710 and SCO0707 and SCO0708 and SCO0706) or (SCO2011 and SCO2012 and SCO2009 and SCO2010 and SCO2008) or (SCO7181 and SCO7182 and SCO7183 and SCO7184 and SCO7185).
- H+ [extracellular] + L-Isoleucine [extracellular] <=> H+ [cytoplasm] + L-Isoleucine [cytoplasm]. L-isoleucine transport via proton symport, no gene assigned.
- myo-Inositol [extracellular] + Sodium [extracellular] => myo-Inositol [cytoplasm] + Sodium [cytoplasm]. Na+/myo-inositol symporter, encoded by SCO3139.
- H+ [extracellular] + Inosine [extracellular] <=> H+ [cytoplasm] + Inosine [cytoplasm]. inosine transport in via proton symport, reversible, no gene assigned.
- H+ [extracellular] + L-alanine-D-glutamate [extracellular] => H+ [cytoplasm] + L-alanine-D-glutamate [cytoplasm]. L-alanyl-D-glutamate transport in via proton symport, encoded by SCO3064.
- H2O [cytoplasm] + ATP [cytoplasm] + Lactose [extracellular] => H+ [cytoplasm] + ADP [cytoplasm] + Lactose [cytoplasm] + Phosphate [cytoplasm]. Lactose transport via ABC system, encoded by SCO7409 and SCO7410 and SCO7408.
- H2O [cytoplasm] + ATP [cytoplasm] + L-Leucine [extracellular] => H+ [cytoplasm] + ADP [cytoplasm] + Phosphate [cytoplasm] + L-Leucine [cytoplasm]. L-leucine transport via ABC system, encoded by (SCO0709 and SCO0710 and SCO0707 and SCO0708 and SCO0706) or (SCO2011 and SCO2012 and SCO2009 and SCO2010 and SCO2008) or (SCO7181 and SCO7182 and SCO7183 and SCO7184 and SCO7185).
- H+ [extracellular] + L-Leucine [extracellular] <=> H+ [cytoplasm] + L-Leucine [cytoplasm]. L-leucine transport via proton symport, no gene assigned.
- H+ [extracellular] + Lipoate [extracellular] => H+ [cytoplasm] + Lipoate [cytoplasm]. Lipoate transport via proton symport, no gene assigned.
- H+ [extracellular] + L-Lysine [extracellular] => H+ [cytoplasm] + L-Lysine [cytoplasm]. L-lysine transport in via proton symport, encoded by SCO2914.
- H+ [extracellular] + L-Lyxose [extracellular] => H+ [cytoplasm] + L-Lyxose [cytoplasm]. L-Lyxose transport via proton symport, no gene assigned.
- H2O [cytoplasm] + ATP [cytoplasm] + Maltose [extracellular] => H+ [cytoplasm] + Maltose [cytoplasm] + ADP [cytoplasm] + Phosphate [cytoplasm]. maltose transport via ABC system (EC 3.6.3.19), encoded by SCO2229 and SCO2230 and SCO2231 and SCO4240.
- H2O [cytoplasm] + ATP [cytoplasm] + Maltohexaose [extracellular] => H+ [cytoplasm] + Maltohexaose [cytoplasm] + ADP [cytoplasm] + Phosphate [cytoplasm]. maltohexaose transport via ABC system, encoded by SCO2229 and SCO2230 and SCO2231 and SCO4240.
- H2O [cytoplasm] + ATP [cytoplasm] + Maltotriose [extracellular] => H+ [cytoplasm] + Maltotriose [cytoplasm] + ADP [cytoplasm] + Phosphate [cytoplasm]. Maltotriose transport via ABC system (EC 3.6.3), encoded by SCO2229 and SCO2230 and SCO2231 and SCO4240.
- H+ [extracellular] + Melibiitol [extracellular] => H+ [cytoplasm] + Melibiitol [cytoplasm]. melibiitol transport in via symport, no gene assigned.
- H2O [cytoplasm] + ATP [cytoplasm] + L-Methionine [extracellular] => H+ [cytoplasm] + ADP [cytoplasm] + Phosphate [cytoplasm] + L-Methionine [cytoplasm]. L-methionine transport via ABC system, encoded by SCO1559 and SCO1558 and SCO1557.
- H2O [cytoplasm] + ATP [cytoplasm] + D-Mannitol [extracellular] => H+ [cytoplasm] + ADP [cytoplasm] + Phosphate [cytoplasm] + D-Mannitol [cytoplasm]. mannitol transport via ABC system, encoded by SCO1899 and SCO1900 and SCO1898 and SCO4240.
- NMN [extracellular] => NMN [cytoplasm]. NMN permease, encoded by SCO1442.
- 2 H+ [extracellular] + Orotate [extracellular] => 2 H+ [cytoplasm] + Orotate [cytoplasm]. Orotate transport via proton symport (2 H), encoded by SCO5436.
- H+ [extracellular] + Phenylacetaldehyde [extracellular] <=> H+ [cytoplasm] + Phenylacetaldehyde [cytoplasm]. phenylacetaldehyde reversible transport via proton symport, no gene assigned.
- H+ [extracellular] + L-Phenylalanine [extracellular] <=> H+ [cytoplasm] + L-Phenylalanine [cytoplasm]. L-phenylalanine reversible transport via proton symport, encoded by SCO2914.
- Sodium [extracellular] + Propionate (n-C3:0) [extracellular] => Propionate (n-C3:0) [cytoplasm] + Sodium [cytoplasm]. Na+/Propionate symporter, encoded by SCO5229.
- H+ [extracellular] + Propionate (n-C3:0) [extracellular] <=> H+ [cytoplasm] + Propionate (n-C3:0) [cytoplasm]. propanoate transport via proton symport, no gene assigned.
- H2O [cytoplasm] + ATP [cytoplasm] + L-Proline [extracellular] => H+ [cytoplasm] + ADP [cytoplasm] + Phosphate [cytoplasm] + L-Proline [cytoplasm]. L-proline transport via ABC system, encoded by (SCO4830 and SCO4831 and SCO4832) or (SCO1621 and SCO1620).
- H2O [cytoplasm] + ATP [cytoplasm] + Putrescine [extracellular] => H+ [cytoplasm] + ADP [cytoplasm] + Phosphate [cytoplasm] + Putrescine [cytoplasm]. putrescine transport via ABC system (EC 3.6.3.31), encoded by SCO5668 and SCO5669 and SCO5670 and SCO5658 and SCO5667.
- Pyridoxamine [extracellular] => Pyridoxamine [cytoplasm]. pyridoxamine import, no gene assigned.
- Pyridoxine [extracellular] => Pyridoxine [cytoplasm]. pyridoxine import, no gene assigned.
- Pyridoxal [extracellular] => Pyridoxal [cytoplasm]. pyridoxal import, no gene assigned.
- H+ [extracellular] + Raffinose [extracellular] => H+ [cytoplasm] + Raffinose [cytoplasm]. raffinose transport in via symport, no gene assigned.
- H2O [cytoplasm] + ATP [cytoplasm] + D-Ribose [extracellular] => H+ [cytoplasm] + D-Ribose [cytoplasm] + ADP [cytoplasm] + Phosphate [cytoplasm]. D-ribose transport via ABC system (EC 3.6.3.17), encoded by (SCO2746 and SCO2747 and SCO2749) or (SCO6259 and SCO6258 and SCO6257).
- H2O [cytoplasm] + ATP [cytoplasm] + L-Rhamnose [extracellular] => H+ [cytoplasm] + ADP [cytoplasm] + Phosphate [cytoplasm] + L-Rhamnose [cytoplasm]. L-rhamnose transport via ABC system, encoded by SCO0809 and SCO0810 and SCO0808 and SCO0811.
- Phosphoenolpyruvate [cytoplasm] + Salicin [extracellular] => Pyruvate [cytoplasm] + Salicin 6-phosphate [cytoplasm]. salicin transport via PEP:Pyr PTS, no gene assigned.
- H2O [cytoplasm] + ATP [cytoplasm] + D-Sorbitol [extracellular] => H+ [cytoplasm] + ADP [cytoplasm] + D-Sorbitol [cytoplasm] + Phosphate [cytoplasm]. D-sorbitol transport via ABC system, encoded by SCO1899 and SCO1900 and SCO1898 and SCO4240.
- H+ [extracellular] + L-Serine [extracellular] <=> H+ [cytoplasm] + L-Serine [cytoplasm]. L-serine reversible transport via proton symport, no gene assigned.
- Sodium [extracellular] + L-Serine [extracellular] <=> L-Serine [cytoplasm] + Sodium [cytoplasm]. L-serine transport via sodium symport, no gene assigned.
- H+ [extracellular] + Shikimate [extracellular] => H+ [cytoplasm] + Shikimate [cytoplasm]. shikimate transport in via proton symport, encoded by SCO1010.
- H2O [cytoplasm] + ATP [cytoplasm] + Spermidine [extracellular] => H+ [cytoplasm] + ADP [cytoplasm] + Phosphate [cytoplasm] + Spermidine [cytoplasm]. spermidine transport via ABC system (EC 3.6.3.31), encoded by SCO5668 and SCO5669 and SCO5670 and SCO5658 and SCO5667.
- 3 H+ [extracellular] + D-tartrate [extracellular] => 3 H+ [cytoplasm] + D-tartrate [cytoplasm]. D-tartrate transport via proton symport (3 H), no gene assigned.
- Succinate [cytoplasm] + D-tartrate [extracellular] <=> D-tartrate [cytoplasm] + Succinate [extracellular]. tartrate/succinate antiporter, no gene assigned.
- Succinate [cytoplasm] + Fumarate [extracellular] <=> Fumarate [cytoplasm] + Succinate [extracellular]. succinate/fumarate antiporter, no gene assigned.
- 3 H+ [extracellular] + Succinate [extracellular] => 3 H+ [cytoplasm] + Succinate [cytoplasm]. succintate transport via proton symport (3 H), no gene assigned.
- H+ [cytoplasm] + Succinate [cytoplasm] => H+ [extracellular] + Succinate [extracellular]. succinate efflux via proton symport, no gene assigned.
- H2O [cytoplasm] + ATP [cytoplasm] + Taurine [extracellular] => H+ [cytoplasm] + ADP [cytoplasm] + Phosphate [cytoplasm] + Taurine [cytoplasm]. taurine transport via ABC system (EC 3.6.3.36), encoded by SCO7544 and SCO7545 and SCO7546.
- H2O [cytoplasm] + ATP [cytoplasm] + Thiamin [extracellular] => H+ [cytoplasm] + ADP [cytoplasm] + Phosphate [cytoplasm] + Thiamin [cytoplasm]. thiamine transport via ABC system, encoded by SCO5648 and SCO5647 and SCO5646.
- H2O [cytoplasm] + ATP [cytoplasm] + Trehalose [extracellular] => H+ [cytoplasm] + ADP [cytoplasm] + Phosphate [cytoplasm] + Trehalose [cytoplasm]. trehalose transport via ABC system, encoded by (SCO1886 and SCO1887 and SCO1882) or (SCO6602 and SCO6603 and SCO6601).
- H+ [extracellular] + L-Tryptophan [extracellular] <=> H+ [cytoplasm] + L-Tryptophan [cytoplasm]. L-tryptophan reversible transport via proton symport, encoded by SCO2914.
- H+ [extracellular] + L-Tyrosine [extracellular] <=> H+ [cytoplasm] + L-Tyrosine [cytoplasm]. L-tyrosine reversible transport via proton symport, encoded by SCO2914.
- H2O [cytoplasm] + ATP [cytoplasm] + L-Valine [extracellular] => H+ [cytoplasm] + ADP [cytoplasm] + Phosphate [cytoplasm] + L-Valine [cytoplasm]. L-valine transport via ABC system, encoded by (SCO0709 and SCO0710 and SCO0707 and SCO0708 and SCO0706) or (SCO2011 and SCO2012 and SCO2009 and SCO2010 and SCO2008) or (SCO7181 and SCO7182 and SCO7183 and SCO7184 and SCO7185).
- H+ [extracellular] + L-Valine [extracellular] <=> H+ [cytoplasm] + L-Valine [cytoplasm]. L-valine transport via proton symport, no gene assigned.
- H+ [extracellular] + Vanillate [extracellular] <=> H+ [cytoplasm] + Vanillate [cytoplasm]. Vanillate/proton symport transport, no gene assigned.
- H+ [extracellular] + Xanthine [extracellular] => H+ [cytoplasm] + Xanthine [cytoplasm]. xanthine transport in via proton symport, encoded by SCO6212 or SCO6214.
- Xanthine [extracellular] <=> Xanthine [cytoplasm]. xanthine transport via facilitated diffusion, no gene assigned.
- H2O [cytoplasm] + ATP [cytoplasm] + D-Xylose [extracellular] => H+ [cytoplasm] + ADP [cytoplasm] + Phosphate [cytoplasm] + D-Xylose [cytoplasm]. D-xylose transport via ABC system, encoded by SCO6010 and SCO6011 and SCO6009.
- Anthranilate [cytoplasm] => anthranilate [extracellular]. anthranilate transport via facilitated diffusion, no gene assigned.
- H2O [cytoplasm] + ATP [cytoplasm] + L-Asparagine [extracellular] => H+ [cytoplasm] + L-Asparagine [cytoplasm] + ADP [cytoplasm] + Phosphate [cytoplasm]. L-asparagine transport via ABC system/putative L-asparagine permease, encoded by SCO6734.
- calcium-dependent antibiotics 2b [cytoplasm] => calcium-dependent antibiotics 2b [extracellular]. CDA efflux via diffusion, no gene assigned.
- L-Citrulline [cytoplasm] <=> citrulline [extracellular]. citrulline transport via facilitated diffusion, no gene assigned.
- H2O [cytoplasm] + ATP [cytoplasm] + L,L-diaminopimelate [extracellular] => H+ [cytoplasm] + ADP [cytoplasm] + Phosphate [cytoplasm] + LL-2,6-Diaminoheptanedioate [cytoplasm]. 2,6-diaminopimelic acid transport via ABC system, no gene assigned.
- H2O [cytoplasm] + ATP [cytoplasm] + DARABINOSE [extracellular] => H+ [cytoplasm] + ADP [cytoplasm] + Phosphate [cytoplasm] + DARABINOSE [cytoplasm]. D-arabinose transport via ABC system, no gene assigned.
- (R)-Glycerate [extracellular] + Sodium [extracellular] => (R)-Glycerate [cytoplasm] + Sodium [cytoplasm]. D-glycerate transport via sodium symport, encoded by SCO2144.
- H2O [cytoplasm] + ATP [cytoplasm] + D-Lyxose [extracellular] => H+ [cytoplasm] + ADP [cytoplasm] + Phosphate [cytoplasm] + D-Lyxose [cytoplasm]. D-lyxose transport via ABC system, no gene assigned.
- H+ [extracellular] + D-serine [extracellular] <=> H+ [cytoplasm] + D-serine [cytoplasm]. D-serine transport via proton symport, no gene assigned.
- Phosphoenolpyruvate [cytoplasm] + D-Fructose [extracellular] => Pyruvate [cytoplasm] + D-Fructose 6-phosphate [cytoplasm]. fructose transport via PEP:PTS/putative fructose-specific permease, encoded by SCO0434 and SCO1390 and SCO2906 and SCO2907 and SCO3196.
- H2O [cytoplasm] + ATP [cytoplasm] + D-Galactose [extracellular] => H+ [cytoplasm] + ADP [cytoplasm] + D-Galactose [cytoplasm] + Phosphate [cytoplasm]. galactose transport via ABC system, no gene assigned.
- H+ [extracellular] + D-Galactose [extracellular] => H+ [cytoplasm] + D-Galactose [cytoplasm]. D-galactose transport in via proton symport, no gene assigned.
- Phosphoenolpyruvate [cytoplasm] + D-glucosamine [extracellular] => Pyruvate [cytoplasm] + D-Glucosamine 6-phosphate [cytoplasm]. D-glucosamine transport via PEP:PTS, encoded by SCO0434 and SCO1390 and SCO2906 and SCO2907 and SCO3196.
- D-Glucose [extracellular] + Phosphoenolpyruvate [cytoplasm] => Pyruvate [cytoplasm] + D-Glucose 6-phosphate [cytoplasm]. glucose transport via PEP:PTS, encoded by SCO0434 and SCO1390 and SCO2906 and SCO2907 and SCO3196.
- L-Glutamate [extracellular] + Sodium [extracellular] => L-Glutamate [cytoplasm] + Sodium [cytoplasm]. Glutamate transport via sodium symport, no gene assigned.
- H2O [cytoplasm] + ATP [cytoplasm] + Glycine [extracellular] => H+ [cytoplasm] + ADP [cytoplasm] + Phosphate [cytoplasm] + Glycine [cytoplasm]. glycine transport via proton symport, no gene assigned.
- H2O [cytoplasm] + ATP [cytoplasm] + L-Histidine [extracellular] => H+ [cytoplasm] + ADP [cytoplasm] + Phosphate [cytoplasm] + L-Histidine [cytoplasm]. L-histidine transport via ABC system, no gene assigned.
- hydroxymethylpyrimidine [extracellular] <=> 4-Amino-5-hydroxymethyl-2-methylpyrimidine [cytoplasm]. 2-(Hydroxymethyl)phenol transport via diffusion, no gene assigned.
- H+ [extracellular] + 2-(Hydroxymethyl)phenol [extracellular] <=> H+ [cytoplasm] + 2-(Hydroxymethyl)phenol [cytoplasm]. 2-(hydroxymethyl)phenol transport in/out via proton symport, no gene assigned.
- hypoxanthine [extracellular] <=> Hypoxanthine [cytoplasm]. hypoxanthine transport via facilitated diffusion, no gene assigned.
- H2O [cytoplasm] + ATP [cytoplasm] + L-Lyxose [extracellular] => H+ [cytoplasm] + ADP [cytoplasm] + L-Lyxose [cytoplasm] + Phosphate [cytoplasm]. L-lyxose transport via ABC system, no gene assigned.
- Phosphoenolpyruvate [cytoplasm] + D-Mannose [extracellular] => Pyruvate [cytoplasm] + D-Mannose 6-phosphate [cytoplasm]. D-mannose transport via PEP:PTS, encoded by SCO0434 and SCO1390 and SCO2906 and SCO2907 and SCO3196.
- Phosphoenolpyruvate [cytoplasm] + D-Mannitol [extracellular] => Pyruvate [cytoplasm] + D-Mannitol 1-phosphate [cytoplasm]. D-mannitol transport via PEP:PTS, encoded by SCO0434 and SCO1390 and SCO2906 and SCO2907 and SCO3196.
- Maltose [extracellular] + Phosphoenolpyruvate [cytoplasm] => Pyruvate [cytoplasm] + Maltose 6'-phosphate [cytoplasm]. Maltose transport via PEP:PTS, encoded by SCO0434 and SCO1390 and SCO2906 and SCO2907 and SCO3196.
- 3 H+ [extracellular] + 2 Sodium [cytoplasm] => 3 H+ [cytoplasm] + 2 Sodium [extracellular]. sodium proton antiporter (H:NA is 1.5)/putative sodium:solute symporter, encoded by SCO3139 or SCO3564 or SCO3185 or SCO3603 or SCO5246.
- Nitrate [extracellular] <=> Nitrate [cytoplasm]. nitrate transport via diffusion, no gene assigned.
- Phenylacetic acid [cytoplasm] => phenylacetate [extracellular]. phenylacetic acid transport via facilitated diffusion, no gene assigned.
- H+ [extracellular] + L-Rhamnose [extracellular] => H+ [cytoplasm] + L-Rhamnose [cytoplasm]. L-rhamnose transport via proton symport, no gene assigned.
- Phosphoenolpyruvate [cytoplasm] + D-Sorbitol [extracellular] => Pyruvate [cytoplasm] + Sorbitol 6-phosphate [cytoplasm]. D-sorbitol transport via PEP:PTS, encoded by SCO0434 and SCO1390 and SCO2906 and SCO2907 and SCO3196.
- H2O [cytoplasm] + ATP [cytoplasm] + sucrose [extracellular] => H+ [cytoplasm] + ADP [cytoplasm] + Phosphate [cytoplasm] + Sucrose [cytoplasm]. sucrose transport via ABC system, no gene assigned. Closed in the default model.
- H2O [cytoplasm] + ATP [cytoplasm] + Thymine [extracellular] => H+ [cytoplasm] + ADP [cytoplasm] + Phosphate [cytoplasm] + Thymine [cytoplasm]. THYMINE transport via ABC system, no gene assigned.
- Phosphoenolpyruvate [cytoplasm] + Trehalose [extracellular] => Pyruvate [cytoplasm] + alpha,alpha'-Trehalose 6-phosphate [cytoplasm]. trehalose transport via PEP:PTS, encoded by SCO0434 and SCO1390 and SCO2906 and SCO2907 and SCO3196.
- undecylprodigiosin [cytoplasm] => undecylprodigiosin [extracellular]. undecylprodigiosin transport, no gene assigned.
- H+ [extracellular] + D-Xylose [extracellular] => H+ [cytoplasm] + D-Xylose [cytoplasm]. D-xylose transport via proton symport, no gene assigned.
- Co2+ [extracellular] => Co2+ [cytoplasm]. cobalt transport in via permease (no H+), encoded by SCO1667 or SCO5157.
- H+ [extracellular] + Co2+ [cytoplasm] => H+ [cytoplasm] + Co2+ [extracellular]. cobalt (Co+2) transport out via proton antiport, encoded by SCO0776 or SCO1310 or SCO2772 or SCO6751.
- H+ [extracellular] + Fe2+ [extracellular] => H+ [cytoplasm] + Fe2+ [cytoplasm]. iron (II) transport in via proton symport, encoded by SCO4993.
- H+ [extracellular] + Fe2+ [cytoplasm] => H+ [cytoplasm] + Fe2+ [extracellular]. iron (Fe+2) transport out via proton antiport, encoded by SCO0776 or SCO1310 or SCO2772 or SCO6751.
- H+ [extracellular] + Mn2+ [cytoplasm] => H+ [cytoplasm] + Mn2+ [extracellular]. manganese (Mn+2) transport out via proton antiport, encoded by SCO0776 or SCO1310 or SCO2772 or SCO6751.
- H+ [extracellular] + Mn2+ [extracellular] => H+ [cytoplasm] + Mn2+ [cytoplasm]. manganese (Mn+2) transport in via proton symport, encoded by SCO4993.
- nickel [extracellular] => nickel [cytoplasm]. nickel (+2) transport in via permease (no H+), encoded by SCO1667 or SCO5157.
- H+ [extracellular] + nickel [cytoplasm] => H+ [cytoplasm] + nickel [extracellular]. nickle (Ni+2) transport out via proton antiport, encoded by SCO0776 or SCO1310 or SCO2772 or SCO6751.
- H2O [cytoplasm] + ATP [cytoplasm] + nickel [extracellular] => H+ [cytoplasm] + ADP [cytoplasm] + Phosphate [cytoplasm] + nickel [cytoplasm]. nickel transport via ABC system (uptake), encoded by (SCO6454 and SCO6452 and SCO6453 and SCO6451) or SCO2499.
- H+ [extracellular] + Nitrite [extracellular] <=> H+ [cytoplasm] + Nitrite [cytoplasm]. nitrite transport in via proton symport, reversible, encoded by SCO2959 or SCO0213.
- Nitrate [extracellular] + Nitrite [cytoplasm] => Nitrite [extracellular] + Nitrate [cytoplasm]. nitrate transport in via nitrite antiport, encoded by SCO2959 or SCO0213.
- H+ [extracellular] + Zinc [cytoplasm] => H+ [cytoplasm] + Zinc [extracellular]. zinc (Zn+2) transport out via proton antiport, encoded by SCO0776 or SCO1310 or SCO2772 or SCO6751.
- H2O [cytoplasm] + ATP [cytoplasm] + Zinc [extracellular] => H+ [cytoplasm] + ADP [cytoplasm] + Phosphate [cytoplasm] + Zinc [cytoplasm]. zinc (Zn+2) transport via ABC system (EC 3.6.3.5), encoded by (SCO0476 and SCO0475 and SCO0473) or (SCO2506 and SCO2507 and SCO2505).
- 6 H+ [cytoplasm] + Menaquinol 9 [cytoplasm] + 2 Ferricytochrome c [cytoplasm] => Menaquinone 9 [cytoplasm] + 6 H+ [extracellular] + 2 Ferrocytochrome c [cytoplasm]. cytochrome bc1c complex (reductase, menaquinol: 2 protons), encoded by SCO2150 and SCO2149 and (SCO7236 or SCO2148 or SCO7120).
- 4 H+ [cytoplasm] + Nicotinamide adenine dinucleotide - reduced [cytoplasm] + Menaquinone 9 [cytoplasm] => Nicotinamide adenine dinucleotide [cytoplasm] + Menaquinol 9 [cytoplasm] + 3 H+ [extracellular]. NADH dehydrogenase (menaquinone-9 & 3 protons), encoded by (SCO4562 or SCO4599) and (SCO4563 or SCO4600) and SCO4564 and (SCO3392 or SCO4565) and SCO4566 and (SCO4567 or SCO6560) and SCO4568 and (SCO4569 or SCO4602) and (SCO4570 or SCO4603) and (SCO4571 or SCO4604) and (SCO4572 or SCO4605) and (SCO4573 or SCO4606 or SCO6954) and (SCO4574 or SCO4607) and (SCO4575 or SCO4608).
- 2 H+ [cytoplasm] + 0.5 O2 [cytoplasm] + Menaquinol 9 [cytoplasm] => H2O [cytoplasm] + Menaquinone 9 [cytoplasm] + 2 H+ [extracellular]. cytochrome oxidase bd (menaquinol-9: 2 protons), encoded by SCO3945 and SCO3946.
- Agmatine [cytoplasm] + L-Arginine [extracellular] <=> L-Arginine [cytoplasm] + Agmatine [extracellular]. Arginine/agmatine antiport, encoded by SCO6528.
- H+ [extracellular] + L-Arginine [cytoplasm] => H+ [cytoplasm] + L-Arginine [extracellular]. L-arginine transport out via proton antiport, encoded by SCO7308.
- Ornithine [cytoplasm] + L-Arginine [extracellular] <=> L-Arginine [cytoplasm] + Ornithine [extracellular]. arginine/ornithine antiporter, no gene assigned.
- H2O [cytoplasm] + ATP [cytoplasm] + L-Cysteine [extracellular] => H+ [cytoplasm] + ADP [cytoplasm] + Phosphate [cytoplasm] + L-Cysteine [cytoplasm]. L-cysteine uptake via ABC system (EC 3.6.3.21), encoded by SCO3947.
- H2O [cytoplasm] + ATP [cytoplasm] + L-Cysteine [cytoplasm] => H+ [cytoplasm] + ADP [cytoplasm] + Phosphate [cytoplasm] + L-Cysteine [extracellular]. L-cysteine export via ABC system, encoded by SCO3947.
- L-Cysteine [cytoplasm] => L-Cysteine [extracellular]. L-cysteine export via facilitated transport, encoded by SCO2756.
- L-Malate [cytoplasm] + H+ [extracellular] => H+ [cytoplasm] + L-Malate [extracellular]. L-malate transport out via proton antiport, no gene assigned.
- 3 H+ [extracellular] + L-Malate [extracellular] => 3 H+ [cytoplasm] + L-Malate [cytoplasm]. malate transport via proton symport (3 H), no gene assigned.
- H+ [extracellular] + L-Threonine [cytoplasm] => H+ [cytoplasm] + L-Threonine [extracellular]. L-threonine efflux transport via proton antiport, encoded by SCO4374 or SCO3362.
- Sodium [extracellular] + L-Threonine [extracellular] => L-Threonine [cytoplasm] + Sodium [cytoplasm]. L-threonine transport via sodium symport, no gene assigned.

Genes: SCO3547, SCO1962, SCO6460, SCO0776, SCO1310, SCO2772, SCO6751, SCO5964, SCO6320, SCO1667, SCO5157, SCO0495, SCO0496, SCO0497, SCO0494, SCO7398, SCO7399, SCO7400, SCO0491, SCO0493, SCO1046, SCO2731, SCO4993, SCO5923, SCO5924, SCO5925, SCO2780, SCO3716, SCO3717, SCO3718, SCO2499, SCO3706, SCO3705, SCO3704, SCO0015, SCO0285, SCO3564, SCO7832, SCO6454, SCO6452, SCO6453, SCO6451, SCO2959, SCO0213, SCO4139, SCO4140, SCO4141, SCO4142, SCO2428, SCO6814, SCO6815, SCO6816, SCO3276, SCO0476, SCO0475, SCO0473, SCO2506, SCO2507, SCO2505, SCO2150, SCO2149, SCO7236, SCO2148, SCO7120, SCO3945, SCO3946, SCO4562, SCO4599, SCO4563, SCO4600, SCO4564, SCO3392, SCO4565, SCO4566, SCO4567, SCO6560, SCO4568, SCO4569, SCO4602, SCO4570, SCO4603, SCO4571, SCO4604, SCO4572, SCO4605, SCO4573, SCO4606, SCO6954, SCO4574, SCO4607, SCO4575, SCO4608, SCO2229, SCO2230, SCO2231, SCO4240, SCO1680, SCO4991, SCO1899, SCO1900, SCO1898, SCO2905, SCO2906, SCO2907, SCO1391, SCO5841, SCO2756, SCO1822, SCO5083, SCO5084, SCO0709, SCO0710, SCO0707, SCO0708, SCO0706, SCO2011, SCO2012, SCO2009, SCO2010, SCO2008, SCO7181, SCO7182, SCO7183, SCO7184, SCO7185, SCO6567, SCO6568, SCO6569, SCO6528, SCO7308, SCO6734, SCO7367, SCO3577, SCO3578, SCO5777, SCO5774, SCO5775, SCO5776, SCO2914, SCO3223, SCO3224, SCO3235, SCO2796, SCO2797, SCO2795, SCO7556, SCO7557, SCO7555, SCO2931, SCO2930, SCO2932, SCO2933, SCO6062, SCO6063, SCO6064, SCO6065, SCO0572, SCO5524, SCO5579, SCO3947, SCO3196, SCO0313, SCO5258, SCO5259, SCO5260, SCO4498, SCO1225, SCO2336, SCO7395, SCO2541, SCO3029, SCO4374, SCO3362, SCO3139, SCO3064, SCO7409, SCO7410, SCO7408, SCO1559, SCO1558, SCO1557, SCO1442, SCO5436, SCO5229, SCO4830, SCO4831, SCO4832, SCO1621, SCO1620, SCO5668, SCO5669, SCO5670, SCO5658, SCO5667, SCO2746, SCO2747, SCO2749, SCO6259, SCO6258, SCO6257, SCO0809, SCO0810, SCO0808, SCO0811, SCO1010, SCO7544, SCO7545, SCO7546, SCO5648, SCO5647, SCO5646, SCO1886, SCO1887, SCO1882, SCO6602, SCO6603, SCO6601, SCO6212, SCO6214, SCO6010, SCO6011, SCO6009, SCO2144, SCO0434, SCO1390, SCO3185, SCO3603, SCO5246